AGORA2 Enterococcus faecalis A 3 1: Starch and sucrose metabolism
Organism: Enterococcus faecalis A 3 1
10 reactions and 10 genes.

1. 1,4-beta-D-Glucan glucohydrolase (BGLA), EC 3.2.1.21
   cellobiose + H2O → 2 D-glucose  (cytosol)
   Genes: WU1_RS08165 or WU1_RS09725 or WU1_RS09700 or WU1_RS11215

2. beta-glucosidase (methyl-alpha-D-glucoside) (MADGBG), EC 3.2.1.21
   H2O + alpha-Methyl-D-glucoside ⇌ D-glucose + methanol  (cytosol)
   Genes: WU1_RS08165 or WU1_RS09725 or WU1_RS09700 or WU1_RS11215

3. beta-glucosidase (MBDGBG), EC 3.2.1.21
   H2O + beta-Methylglucoside ⇌ D-glucose + methanol  (cytosol)
   Genes: WU1_RS09725 or WU1_RS09700 or WU1_RS11215 or WU1_RS08165

4. Maltose phosphorylase (MLTP4), EC 2.4.1.8
   Maltose + phosphate ⇌ beta D-Glucose 1-phosphate + D-glucose  (cytosol)
   Genes: WU1_RS07835 and unknown gene

5. alpha,alpha-Trehalose:orthophosphate beta-D-glucosyltransferase (TREGLUDR2), EC 2.4.1.64
   phosphate + Trehalose ⇌ beta D-Glucose 1-phosphate + D-glucose  (cytosol)
   Genes: unknown gene and WU1_RS07835

6. beta-fructofuranosidase (FFSD), EC 3.2.1.26
   H2O + Sucrose 6-phosphate → D-Fructose + D-Glucose 6-phosphate  (cytosol)

7. trehalose 6-phosphate:phosphate b-D-glucosyltransferase (TRE6PPGT), EC 2.4.1.216
   phosphate + alpha,alpha-Trehalose 6-phosphate ⇌ D-Glucose 1-phosphate + D-Glucose 6-phosphate  (cytosol)
   Genes: WU1_RS17935

8. Alpha-Glucosidase (MALT), EC 3.2.1.20
   H2O + Maltose → 2 D-glucose  (cytosol)
   Genes: WU1_RS10305

9. maltose-6-phosphate hydrolase (MALT6PH), EC 3.2.1.122
   H2O + Maltose 6-phosphate → D-Glucose 6-phosphate + D-glucose  (cytosol)

10. maltose O-acetyltransferase (MALTATr), EC 2.3.1.79
   Acetyl-CoA + Maltose ⇌ Acetyl-maltose + CoA  (cytosol)
   Genes: WU1_RS04635 or WU1_RS16680 or WU1_RS08780

Genes: WU1_RS08165, WU1_RS09725, WU1_RS09700, WU1_RS11215, WU1_RS10305, WU1_RS04635, WU1_RS16680, WU1_RS08780, WU1_RS07835, WU1_RS17935